Glycolysis / Gluconeogenesis in Borreliella bissettii DN127
Subsystem of EMBL GEMs Borreliella bissettii DN127, a genome-scale metabolic model of Borreliella bissettii DN127. It holds 15 reactions and 11 genes.
The model file names no subsystems; reactions are grouped by the subsystem or pathway that their identifiers have in BiGG, VMH, KEGG or MetaCyc, so a group may be only a fragment of its pathway.

1. Enolase, EC 4.2.1.11
   D-Glycerate 2-phosphate <-> H2O + Phosphoenolpyruvate  (cytosol)
   Genes: WP_014023578.1

2. Pyruvate kinase, EC 2.7.1.40
   ADP + H+ + Phosphoenolpyruvate -> ATP + Pyruvate  (cytosol)
   Genes: WP_014023589.1

3. L-lactate dehydrogenase, EC 1.1.1.27
   L-Lactate + Nicotinamide adenine dinucleotide <-> H+ + Nicotinamide adenine dinucleotide - reduced + Pyruvate  (cytosol)
   Genes: WP_014023345.1

4. Glucose 6 phosphate isomerase, EC 5.3.1.9
   Beta D glucose 6 phosphate <-> D-Fructose 6-phosphate  (cytosol)

5. Phosphofructokinase (ppi-dependent, EC 2.7.1.90
   D-Fructose 6-phosphate + Diphosphate -> D-Fructose 1,6-bisphosphate + H+ + Phosphate  (cytosol)
   Genes: WP_014023280.1

6. Fructose-bisphosphate aldolase, EC 4.1.2.13
   D-Fructose 1,6-bisphosphate <-> Dihydroxyacetone phosphate + Glyceraldehyde 3-phosphate  (cytosol)
   Genes: WP_014023676.1

7. Triose-phosphate isomerase, EC 5.3.1.1
   Dihydroxyacetone phosphate <-> Glyceraldehyde 3-phosphate  (cytosol)
   Genes: WP_014023313.1 or WP_014023314.1

8. Glyceraldehyde-3-phosphate dehydrogenase, EC 1.2.1.59
   Glyceraldehyde 3-phosphate + Nicotinamide adenine dinucleotide + Phosphate <-> 3-Phospho-D-glyceroyl phosphate + H+ + Nicotinamide adenine dinucleotide - reduced  (cytosol)
   Genes: WP_014023315.1

9. Glyceraldehyde-3-phosphate dehydrogenase (NAD(P)+) (phosphorylating), EC 1.2.1.59
   3-Phospho-D-glyceroyl phosphate + H+ + Nicotinamide adenine dinucleotide phosphate - reduced -> Glyceraldehyde 3-phosphate + Nicotinamide adenine dinucleotide phosphate + Phosphate  (cytosol)
   Genes: WP_014023315.1

10. Phosphoglycerate kinase, EC 2.7.2.3
   3-Phospho-D-glycerate + ATP <-> 3-Phospho-D-glyceroyl phosphate + ADP  (cytosol)
   Genes: WP_014023314.1

11. Glucose-6-phosphate isomerase, EC 5.3.1.9
   D-Glucose 6-phosphate <-> D-Fructose 6-phosphate  (cytosol)
   Genes: WP_014023938.1

12. Phosphoglycerate mutase, EC 5.4.2.12
   D-Glycerate 2-phosphate <-> 3-Phospho-D-glycerate  (cytosol)
   Genes: WP_014023873.1

13. Glycogen phosphorylase
   Glycogen + Phosphate -> D-Glucose 1-phosphate  (cytosol)

14. Glucose-1-phosphate adenylyltransferase, EC 2.7.7.27
   ATP + D-Glucose 1-phosphate + H+ -> ADPglucose + Diphosphate  (cytosol)
   Genes: WP_014023458.1

15. Glycogen synthase (ADPGlc), EC 2.4.1.21
   ADPglucose -> ADP + Glycogen + H+  (cytosol)